Cardiolipin Biosynthesis CL(i-13:0/i-15:0/i-14:0/18:2(9Z,11Z)) (SMP0058007, PW058932)

Organism: Homo sapiens
Category: Disease

Description:
Cardiolipin (CL) is an important component of the inner mitochondrial membrane where it constitutes about 20% of the total lipid composition. It is essential for the optimal function of numerous enzymes that are involved in mitochondrial energy metabolism. (Wikipedia) Cardiolipin biosynthesis occurs mainly in the mitochondria, but there also exists an alternative synthesis route for CDP-diacylglycerol that takes place in the endoplasmic reticulum. This second route may supplement this pathway. All membrane-localized enzymes are coloured dark green in the image. First, dihydroxyacetone phosphate (or glycerone phosphate) from glycolysis is used by the cytosolic enzyme glycerol-3-phosphate dehydrogenase [NAD(+)] to synthesize sn-glycerol 3-phosphate. Second, the mitochondrial outer membrane enzyme glycerol-3-phosphate acyltransferase esterifies an acyl-group to the sn-1 position of sn-glycerol 3-phosphate to form 1-acyl-sn-glycerol 3-phosphate (lysophosphatidic acid or LPA). Third, the enzyme 1-acyl-sn-glycerol-3-phosphate acyltransferase converts LPA into phosphatidic acid (PA or 1,2-diacyl-sn-glycerol 3-phosphate) by esterifying an acyl-group to the sn-2 position of the glycerol backbone. PA is then transferred to the inner mitochondrial membrane to continue cardiolipin synthesis. Fourth, magnesium-dependent phosphatidate cytidylyltransferase catalyzes the conversion of PA into CDP-diacylglycerol. Fifth, CDP-diacylglycerol--glycerol-3-phosphate 3-phosphatidyltransferase synthesizes phosphatidylglycerophosphate (PGP). Sixth, phosphatidylglycerophosphatase and protein-tyrosine phosphatase dephosphorylates PGP to form phosphatidylglycerol (PG). Last, cardiolipin synthase catalyzes the synthesis of cardiolipin by transferring a phosphatidyl group from a second CDP-diacylglycerol to PG. It requires a divalent metal cation cofactor. Newly synthesized cardiolipins undergo remodeling, a process carried out by the enzyme tafazzin. A mutated tafazzin gene disrupts this post-synthetic remodeling and causes Barth syndrome (BTHS), an X-linked human disease (PMID: 16973164). BTHS patients seem to lack acyl specificity and consequently, many potential cardiolipin species can exist (PMID: 16226238).

Proteins:
Phosphatidate cytidylyltransferase 2 (CDS2, O95674); Cardiolipin synthase (CRLS1, Q9UJA2); CDP-diacylglycerol--glycerol-3-phosphate 3-phosphatidyltransferase, mitochondrial (PGS1, Q32NB8); Glycerol-3-phosphate acyltransferase 1, mitochondrial (GPAM, Q9HCL2); Glycerol-3-phosphate dehydrogenase [NAD(+)], cytoplasmic (GPD1, P21695); Phosphatidylglycerophosphatase and protein-tyrosine phosphatase 1 (PTPMT1, Q8WUK0); 1-acyl-sn-glycerol-3-phosphate acyltransferase epsilon (AGPAT5, Q9NUQ2)

Metabolites:
CDP-DG(i-13:0/i-15:0); CDP-DG(i-14:0/18:2(9Z,11Z)); CL(i-13:0/i-15:0/i-14:0/18:2(9Z,11Z)); Coenzyme A; Cytidine monophosphate; Cytidine triphosphate; Dihydroxyacetone phosphate; Glycerol 3-phosphate; Hydrogen Ion; Isopentadecanoyl-CoA; Isotridecanoyl-CoA; LPA(i-13:0/0:0); NAD; NADH; PA(i-13:0/i-15:0); PG(i-13:0/i-15:0); PGP(i-13:0/i-15:0); Phosphate; Pyrophosphate; Water

Steps:
1. NADH + Dihydroxyacetone phosphate + Hydrogen Ion => NAD + Glycerol 3-phosphate; enzyme: Glycerol-3-phosphate dehydrogenase [NAD(+)], cytoplasmic (GPD1)
2. Isotridecanoyl-CoA + Glycerol 3-phosphate => Coenzyme A + LPA(i-13:0/0:0); enzyme: Glycerol-3-phosphate acyltransferase 1, mitochondrial (GPAM)
3. LPA(i-13:0/0:0) + Isopentadecanoyl-CoA => Coenzyme A + PA(i-13:0/i-15:0); enzyme: 1-acyl-sn-glycerol-3-phosphate acyltransferase epsilon (AGPAT5)
4. PA(i-13:0/i-15:0) + Cytidine triphosphate => CDP-DG(i-13:0/i-15:0) + Pyrophosphate; enzyme: Phosphatidate cytidylyltransferase 2 (CDS2); EC 2.7.7.41
5. CDP-DG(i-13:0/i-15:0) + Glycerol 3-phosphate => Cytidine monophosphate + PGP(i-13:0/i-15:0); enzyme: CDP-diacylglycerol--glycerol-3-phosphate 3-phosphatidyltransferase, mitochondrial (PGS1); EC 2.7.8.5
6. Water + PGP(i-13:0/i-15:0) => PG(i-13:0/i-15:0) + Phosphate; enzyme: Phosphatidylglycerophosphatase and protein-tyrosine phosphatase 1 (PTPMT1)
7. PG(i-13:0/i-15:0) + CDP-DG(i-14:0/18:2(9Z,11Z)) => CL(i-13:0/i-15:0/i-14:0/18:2(9Z,11Z)) + Cytidine monophosphate; enzyme: Cardiolipin synthase (CRLS1)

Linked pathways:
Glycolysis via Dihydroxyacetone phosphate

References:
PMID 16678169, PMID 21173190, PMID 22409430, PMID 18238778, PMID 16460752, PMID 24549054, PMID 7772607, PMID 14702039, PMID 17974005